AGORA2 Enterococcus faecalis MMH594: Exchange/demand reaction
Organism: Enterococcus faecalis MMH594
188 reactions and 142 genes.

1. Demand for ATP, Cytosolic
   ATP + Water => ADP + proton + hydrogenphosphate  (cytosol)

2. DNA replication
   => DNA replication  (cytosol)
   Genes: EFMMH594_RS16620 and EFMMH594_RS11170 and EFMMH594_RS02545 and EFMMH594_RS05135 and EFMMH594_RS05640 and EFMMH594_RS12020 and EFMMH594_RS05140 and (WP_002356013.1 or EFMMH594_RS02550) and EFMMH594_RS10125 and EFMMH594_RS13760 and unknown gene and (WP_002361790.1 or WP_010714140.1 or WP_002393739.1 or EFMMH594_RS10035) and (WP_002393727.1 or WP_002379277.1 or EFMMH594_RS16365 or EFMMH594_RS04080 or EFMMH594_RS14635 or WP_010714282.1 or WP_002370354.1 or WP_000608970.1 or WP_010710134.1 or EFMMH594_RS02745 or EFMMH594_RS15915 or EFMMH594_RS14725 or WP_002383799.1 or EFMMH594_RS02515) and EFMMH594_RS01340 and (WP_002359210.1 or EFMMH594_RS02530) and EFMMH594_RS16615 and unknown gene and EFMMH594_RS13850 and EFMMH594_RS01205 and (EFMMH594_RS10965 or EFMMH594_RS09535 or EFMMH594_RS12825) and (EFMMH594_RS06375 or WP_002357484.1) and EFMMH594_RS12025 and (WP_002361457.1 or EFMMH594_RS02525)

3. Protein biosynthesis
   => Protein biosynthesis  (cytosol)
   Genes: EFMMH594_RS02345 and EFMMH594_RS03120 and EFMMH594_RS04320 and EFMMH594_RS05280 and unknown gene and EFMMH594_RS05945 and EFMMH594_RS01080 and EFMMH594_RS03125 and EFMMH594_RS14290 and EFMMH594_RS14285 and EFMMH594_RS03105 and EFMMH594_RS04365 and EFMMH594_RS01810 and (EFMMH594_RS03115 or EFMMH594_RS01685 or EFMMH594_RS15765) and EFMMH594_RS03075 and EFMMH594_RS11120 and EFMMH594_RS03070 and EFMMH594_RS02500 and EFMMH594_RS03110 and EFMMH594_RS02555 and (EFMMH594_RS03325 or WP_002383881.1) and EFMMH594_RS03045 and EFMMH594_RS03060 and EFMMH594_RS05270 and EFMMH594_RS09065 and EFMMH594_RS14015 and EFMMH594_RS06160 and EFMMH594_RS04360 and EFMMH594_RS04815 and EFMMH594_RS05780 and EFMMH594_RS03015 and EFMMH594_RS03095 and EFMMH594_RS05955 and EFMMH594_RS11125 and EFMMH594_RS02355 and EFMMH594_RS01815 and EFMMH594_RS12000 and EFMMH594_RS07970 and (EFMMH594_RS13190 or EFMMH594_RS06805) and EFMMH594_RS03350 and EFMMH594_RS05950 and EFMMH594_RS03130 and EFMMH594_RS10250 and EFMMH594_RS03145 and EFMMH594_RS03170 and EFMMH594_RS03185 and EFMMH594_RS06595 and EFMMH594_RS03050 and EFMMH594_RS04520 and EFMMH594_RS02520 and EFMMH594_RS12005 and EFMMH594_RS03020 and EFMMH594_RS01295 and EFMMH594_RS10110 and EFMMH594_RS03695 and EFMMH594_RS12010 and EFMMH594_RS02510 and EFMMH594_RS04395 and (EFMMH594_RS09055 or EFMMH594_RS01690 or EFMMH594_RS15750 or EFMMH594_RS06015) and EFMMH594_RS13455 and EFMMH594_RS03065 and EFMMH594_RS13450 and EFMMH594_RS03135 and EFMMH594_RS03085 and EFMMH594_RS03100 and EFMMH594_RS03175 and (WP_002365369.1 or EFMMH594_RS01330) and EFMMH594_RS03055 and EFMMH594_RS05435 and (EFMMH594_RS05660 or EFMMH594_RS15760 or EFMMH594_RS10430) and (EFMMH594_RS09835 or EFMMH594_RS03950) and EFMMH594_RS04140 and EFMMH594_RS03140 and EFMMH594_RS03165 and EFMMH594_RS03080 and EFMMH594_RS01055 and EFMMH594_RS03090

4. RNA transcription
   => RNA transcription  (cytosol)
   Genes: EFMMH594_RS12870 and EFMMH594_RS01845 and unknown gene and EFMMH594_RS04135 and EFMMH594_RS15095 and EFMMH594_RS10040 and EFMMH594_RS15090 and EFMMH594_RS03180 and EFMMH594_RS04865 and (EFMMH594_RS02560 or WP_002356011.1) and EFMMH594_RS01210 and EFMMH594_RS01840 and unknown gene

Boundary reactions, cytosol, leaves the system: 2-(Hydroxymethyl)phenol; 4-Hydroxy-benzyl alcohol; 5-deoxyribose; 5-Methylthio-D-ribose; glycolaldehyde; Hydroquinone; Sodium; teichuronic acid (GlcA + GalNac, 45 repeating unit).

Boundary reactions, cytosol, both ways: 4,5-dihydroxy-2,3-pentanedione; Produced biomass; Peptidoglycan polymer (n-1 subunits).

Boundary reactions, extracellular space, both ways: 1,5-Diaminopentane; 2-Oxobutanoate; L-dopa; 4-Aminobenzoate; 4-Amino-5-hydroxymethyl-2-methylpyrimidine; 5-Fluorouracil; 5-Methyltetrahydrofolate; 7-Aminoclonazepam; chenodeoxycholate; Acetate; Acetaldehyde; N-acetyl-D-glucosamine; (R)-Acetoin; Adenine; Adenosine; Adenosylcobalamin; L-alanine; L-alanyl-L-aspartate; L-alanyl-L-glutamine; L-alanyl-L-glutamate; L-alanylglycine; L-alanyl-L-histidine; L-alanyl-L-leucine; L-alanyl-L-threonine; Allantoin; 7-Amino Nitrozepam; L-arabinose; Arbutin; L-arginine; Arsenobetaine; L-asparagine; L-aspartate; Biotin; calcium(2+); Cob(I)alamin; Cob(II)alamin; Cadmium; cellobiose; L-cysteinylglycine; Chloramphenicol; Choline; Cholate; Choline sulfate; Citrate; Chloride; Carbon dioxide; Co2+; L-Carnitine; cytosine; crotonobetaine; Cu2+; L-cysteine; Clonazepam; deoxycholic acid; Gemcitabine; 2,2-Difluorodeoxyuridine; glycochenodeoxycholate; Dopamine; 2-deoxy-D-ribose; Ethanolamine; Ethanol; 5-Fluorocytosine; Fe2+; Fe3+; Ferrichrome; Folate; Formate; D-Fructose; D-Galactose; galactitol; D-Glucosamine; gamma-butyrobetaine; glycocholate; D-glucose; D-gluconate; L-glutamine; L-glutamate; Glycine; Glycyl-L-asparagine; Glycyl-L-aspartate; glycine betaine; Glycerol; Gly-Cys; Glycyl-L-glutamine; Glycyl-L-glutamate; Glycylleucine; Glycyl-L-methionine; Glycylphenylalanine; Glycylproline; Glycyl-L-tyrosine; Guanine; proton; Water; Hydrogen sulfide; Hg2+; L-histidine; Hypoxanthine; L-isoleucine; potassium; Kestose (2 fru, 1 glc inulin-type fructo-oligosaccharide); Kestopentaose (4 fru, 1 glc inulin-type fructo-oligosaccharide); Kestotetraose (3 fru, 1 glc inulin-type fructo-oligosaccharide); L-lactate; Lactulose; Lactose; L-leucine; L-lysine; L-malate; Maltose; Maltohexaose; maltotriose; D-Mannose; D-Methionine; L-methionine; L-methionyl-L-alanine; L-methionine-R-sulfoxide; L-Methionine Sulfoxide; magnesium; Mn2+; D-Mannitol; Menaquinone 7; Menaquinone 8; Sodium; Nicotinate; Nitrosochloramphenicol; Ammonium; NMN; Nitrite; Nitrate; Nitrazepam, Benzalin, Neozepam; O2; Ornithine; Lead; L-phenylalanine; Protoheme; hydrogenphosphate; (R)-Pantothenate; Diphosphate; L-proline; Putrescine; Pyridoxamine; Pyridoxal; Pyridoxine; Pyruvate; Ubiquinone-8; R406; R788 (Fostamatinib); D-ribose; Riboflavin; Salicin.

Boundary reactions, extracellular space, both ways: D-glucitol; L-serine; sulfate; Spermidine; Succinate; Sucrose; Taurine; taurocholate; taurochenodeoxycholate; Taurodeoxycholic acid; 5,6,7,8-Tetrahydrofolate; Thiamin; L-threonine; trimethylamine; Trimethylamine N-oxide; Trehalose; L-tryptophan; Tyramine; L-tyrosine; uracil; L-valine; Xanthine; Zinc.